One subsystem of Ralstonia solanacearum GMI1000 iRP1476 (SysBioInra/RBApy), a genome-scale metabolic model of Ralstonia pseudosolanacearum GMI1000: 4 reactions and 6 genes.

1. membrane bound gluconate dehydrogenase, EC 1.1.99.3
   D_Gluconate [periplasm] + 2 Ferricytochrome_c [cytoplasm] -> 2 proton H [periplasm] + 2 Dehydro D gluconate [periplasm] + 2 Ferrocytochrome_c [cytoplasm]
   Genes: RSc0772 and RSc0770 and RSc0771

2. 2 5 diketo D gluconate reductase NADPH, EC 1.1.1, 1.1.1.215
   Nicotinamide adenine dinucleotide phosphate reduced + proton H + 2 5 diketo D gluconate -> Nicotinamide adenine dinucleotide phosphate + 5 Dehydro D gluconate  (cytoplasm)
   Genes: RSp0945

3. 2 5 diketo D gluconate reductase NADH
   proton H + 2 5 diketo D gluconate + Nicotinamide adenine dinucleotide reduced -> Nicotinamide adenine dinucleotide + 5 Dehydro D gluconate  (cytoplasm)
   Genes: RSp0945

4. 2 5 diketo D gluconate reductase, EC 1.1.1.274
   Nicotinamide adenine dinucleotide phosphate reduced + 2 5 diketo D gluconate + proton H -> 2 Dehydro L gulonate + Nicotinamide adenine dinucleotide phosphate  (cytoplasm)
   Genes: (RSc1500) or (RSc1154)

Genes: RSc0772, RSc0770, RSc0771, RSp0945, RSc1500, RSc1154

Subsystem: Ketogluconate degradation